One subsystem of AGORA2 Streptococcus agalactiae GB00663, a genome-scale metabolic model of Streptococcus agalactiae GB00663, version 2.01: 6 reactions and 5 genes.

- ATP + myo-inositol 1,3,4,6-tetrakisphosphate(8-) => ADP + H+ + myo-inositol 1,3,4,5,6-pentakisphosphate(10-) in the cytosol. ATP:1D-Myo-Inositol-1, 3, 4, 6-Tetrakisphosphate 5-Phosphotransferase (EC 2.7.1.140), encoded by SAG0338_RS117545 or WP_000604238.1. Rhea 12720; KEGG R03478.
- H2O + myo-inositol hexakisphosphate(12-) <=> myo-inositol 1,3,4,5,6-pentakisphosphate(10-) + phosphate in the cytosol. myo-Inositol-hexakisphosphate 6-phosphohydrolase, encoded by SAG0338_RS114650.
- H2O + 1D-myo-inositol 1-phosphate(2-) => myo-inositol + phosphate in the cytosol. Myo-Inositol 1-Phosphatase (EC 3.1.3.25), encoded by SAG0338_RS120405. Rhea 27673; KEGG R01185; MetaNetX MNXR101570.
- H2O + 1D-myo-inositol 3-phosphate(2-) => myo-inositol + phosphate in the cytosol. Myo-Inositol 3-Phosphatase (EC 3.1.3.25), encoded by SAG0338_RS120405. Rhea 30742; KEGG R01187; MetaNetX MNXR101574.
- H2O + 1D-myo-inositol 4-phosphate(2-) => myo-inositol + phosphate in the cytosol. Myo-Inositol 4-Phosphatase (EC 3.1.3.25), encoded by SAG0338_RS120405. Rhea 30738; KEGG R01186; MetaNetX MNXR101579.
- ATP + 1-phosphatidyl-1D-myo-inositol 4-phosphate(3-) <=> ADP + H+ + phosphatidylinositol 4,5-bisphosphate in the cytosol. ATP:1-phosphatidyl-1D-myo-inositol-4-phosphate 5-phosphotransferase, encoded by QOR44_RS03075 [WP_001127193.1].

Subsystem: Inositol phosphate metabolism